blankName (saracardoso/Metabolic_Models): Glycosylphosphatidylinositol (GPI)-anchor biosynthesis
Organism: Homo sapiens
29 reactions and 25 genes.

1. MAR08379, EC 2.4.1.198
   PI pool + UDP-N-acetylglucosamine → H+ + N-acetyl-D-glucosaminylphosphatidylinositol + UDP  (cytosol)
   Genes: (PIGQ and PIGH and PIGC and PIGA) or HERC3 or PYURF or PIGP or PIGY
   KEGG R05916; MetaNetX MNXR102820

2. MAR08380, EC 3.5.1.89
   H2O + N-acetyl-D-glucosaminylphosphatidylinositol → 6-(alpha-D-glucosaminyl)-1-phosphatidyl-1D-myo-inositol + acetate  (cytosol)
   Genes: PIGL
   KEGG R05917; MetaNetX MNXR95257

3. MAR08381, EC 2.3.-.-
   6-(alpha-D-glucosaminyl)-1-phosphatidyl-1D-myo-inositol + palmitoyl-CoA → CoA + glucosaminyl-acylphosphatidylinositol  (cytosol)
   Genes: PIGW
   KEGG R05918; MetaNetX MNXR100415

4. MAR07185, EC 2.4.1.198
   PI pool + UDP-N-acetylglucosamine → H+ + N-acetyl-D-glucosaminylphosphatidylinositol + UDP  (endoplasmic reticulum)
   Genes: (PIGQ and PIGH and PIGC and PIGA) or HERC3 or PYURF or PIGP or PIGY
   KEGG R05916; MetaNetX MNXR109940

5. MAR07186, EC 3.5.1.89
   H2O + N-acetyl-D-glucosaminylphosphatidylinositol → 6-(alpha-D-glucosaminyl)-1-phosphatidyl-1D-myo-inositol + acetate  (endoplasmic reticulum)
   Genes: PIGL
   KEGG R05917; MetaNetX MNXR109941

6. MAR07187, EC 2.3.-.-
   6-(alpha-D-glucosaminyl)-1-phosphatidyl-1D-myo-inositol + palmitoyl-CoA → CoA + glucosaminyl-acylphosphatidylinositol  (endoplasmic reticulum)
   Genes: PIGW
   KEGG R05918; MetaNetX MNXR109942

7. MAR08383, EC 2.4.1.-
   dolichyl-phosphate-D-mannose + glucosaminyl-acylphosphatidylinositol → dolichyl-phosphate + H+ + mgacpail heparan sulfate  (endoplasmic reticulum)
   Genes: PIGM and PIGX
   KEGG R05919; MetaNetX MNXR100422, MNXR109943

8. MAR08384, EC 2.4.1.-
   dolichyl-phosphate-D-mannose + mgacpail heparan sulfate → dolichyl-phosphate + H+ + m2gacpail heparan sulfate  (endoplasmic reticulum)
   Genes: PIGV
   KEGG R05921; MetaNetX MNXR100490, MNXR109945

9. MAR08385, EC 2.4.1.-
   dolichyl-phosphate-D-mannose + m2gacpail heparan sulfate → dolichyl-phosphate + H+ + m3gacpail heparan sulfate  (endoplasmic reticulum)
   Genes: PIGB
   KEGG R05922; MetaNetX MNXR100499, MNXR109946

10. MAR08393
   m3gacpail heparan sulfate + PE-LD pool → 1,2-diacylglycerol-LD-PE pool + em3gacpail heparan sulfate  (endoplasmic reticulum)
   Genes: PIGF or PIGO or PIGG
   KEGG R08107; MetaNetX MNXR100501, MNXR111686

11. MAR08395
   em3gacpail heparan sulfate + PE-LD pool → 1,2-diacylglycerol-LD-PE pool + emem2gacpail heparan sulfate  (endoplasmic reticulum)
   Genes: PIGF or PIGG

12. MAR08399, EC 2.7.-.-
   emem2gacpail heparan sulfate + PE-LD pool → 1,2-diacylglycerol-LD-PE pool + gpi heparan sulfate  (endoplasmic reticulum)
   Genes: PIGN

13. MAR08404
   glycophosphatidylinositol-(GPI)-anchored-protein-precursor + gpi heparan sulfate → gpi_prot heparan sulfate + gpi_sig  (endoplasmic reticulum)
   Genes: PIGS and PIGU and PIGT and PIGK and GPAA1
   MetaNetX MNXR100539

14. MAR08405, EC 3.1.-.-
   gpi_prot heparan sulfate + H2O → dgpi_prot heparan sulfate + H+ + palmitate  (endoplasmic reticulum)
   Genes: PGAP1
   MetaNetX MNXR100419

15. MAR08397, EC 2.7.-.-
   em3gacpail heparan sulfate + PE-LD pool → 1,2-diacylglycerol-LD-PE pool + em2emgacpail heparan sulfate  (endoplasmic reticulum)
   Genes: PIGN

16. MAR08390, EC 2.4.1.-
   dolichyl-phosphate-D-mannose + em2emgacpail heparan sulfate → dolichyl-phosphate + H+ + mem2emgacpail heparan sulfate  (endoplasmic reticulum)
   Genes: PIGZ
   MetaNetX MNXR100530 Closed in the default model.

17. MAR08407
   glycophosphatidylinositol-(GPI)-anchored-protein-precursor + mem2emgacpail heparan sulfate → gpi_sig + mem2emgacpail_prot heparan sulfate  (endoplasmic reticulum)
   Genes: PIGS and PIGU and PIGT and PIGK and GPAA1
   MetaNetX MNXR101316

18. MAR08398
   em2emgacpail heparan sulfate + PE-LD pool → 1,2-diacylglycerol-LD-PE pool + gpi heparan sulfate  (endoplasmic reticulum)
   Genes: PIGF or PIGG
   MetaNetX MNXR100527

19. MAR08402
   em2emgacpail heparan sulfate + glycophosphatidylinositol-(GPI)-anchored-protein-precursor → em2emgacpail_prot heparan sulfate + gpi_sig  (endoplasmic reticulum)
   Genes: PIGS and PIGU and PIGT and PIGK and GPAA1

20. MAR08403, EC 3.1.-.-
   em2emgacpail_prot heparan sulfate + H2O → dem2emgacpail_prot heparan sulfate + H+ + palmitate  (endoplasmic reticulum)
   Genes: PGAP1
   MetaNetX MNXR100417

21. MAR08394, EC 2.7.-.-
   m3gacpail heparan sulfate + PE-LD pool → 1,2-diacylglycerol-LD-PE pool + m2emgacpail heparan sulfate  (endoplasmic reticulum)
   Genes: PIGN
   MetaNetX MNXR100503

22. MAR08389, EC 2.4.1.-
   dolichyl-phosphate-D-mannose + m2emgacpail heparan sulfate → dolichyl-phosphate + H+ + m3emgacpail heparan sulfate  (endoplasmic reticulum)
   Genes: PIGZ
   MetaNetX MNXR100521

23. MAR08401
   m3emgacpail heparan sulfate + PE-LD pool → 1,2-diacylglycerol-LD-PE pool + mem2emgacpail heparan sulfate  (endoplasmic reticulum)
   Genes: PIGF or PIGO or PIGG
   MetaNetX MNXR101318

24. MAR08396
   m2emgacpail heparan sulfate + PE-LD pool → 1,2-diacylglycerol-LD-PE pool + em2emgacpail heparan sulfate  (endoplasmic reticulum)
   Genes: PIGF or PIGO or PIGG
   MetaNetX MNXR100518

25. MAR08406
   glycophosphatidylinositol-(GPI)-anchored-protein-precursor + m3gacpail heparan sulfate → gpi_sig + m3gacpail_prot heparan sulfate  (endoplasmic reticulum)
   Genes: PIGS and PIGU and PIGT and PIGK and GPAA1
   MetaNetX MNXR101312

26. MAR08392, EC 2.7.-.-
   m2gacpail heparan sulfate + PE-LD pool → 1,2-diacylglycerol-LD-PE pool + memgacpail heparan sulfate  (endoplasmic reticulum)
   Genes: PIGN
   KEGG R05920; MetaNetX MNXR100496, MNXR109944

27. MAR08388, EC 2.4.1.-
   dolichyl-phosphate-D-mannose + memgacpail heparan sulfate → dolichyl-phosphate + H+ + m2emgacpail heparan sulfate  (endoplasmic reticulum)
   Genes: PIGB
   MetaNetX MNXR96318

28. MAR08391, EC 2.7.-.-
   mgacpail heparan sulfate + PE-LD pool → 1,2-diacylglycerol-LD-PE pool + emgacpail heparan sulfate  (endoplasmic reticulum)
   Genes: PIGN
   MetaNetX MNXR100486

29. MAR08387, EC 2.4.1.-
   dolichyl-phosphate-D-mannose + emgacpail heparan sulfate → dolichyl-phosphate + H+ + memgacpail heparan sulfate  (endoplasmic reticulum)
   Genes: PIGV
   MetaNetX MNXR100516